N-glycan degradation in Enterococcus faecalis T3
Subsystem of AGORA2 Enterococcus faecalis T3, a genome-scale metabolic model of Enterococcus faecalis T3, version 2.01. It holds 6 reactions and 7 genes.

1. CMP-N-acetylneuraminate:alpha-N-acetylneuraminyl-2,3-beta-D-galactoside alpha-2,8-N-acetylneuraminyltransferase
   CMP-N-acetyl-beta-neuraminate(2-) + alpha-N-acetylneuraminosyl-(2->3)-beta-D-galactosyl-(1->4)-beta-D-glucosylceramide(1-) <-> CMP + GD3 + H+  (cytosol)
   Genes: EFCG_RS09900

2. CMP-N-acetylneuraminate:alpha-N-acetylneuraminyl-2,3-beta-D-galactoside alpha-2,8-N-acetylneuraminyltransferase
   alpha-N-Acetylneuraminyl-2,3-beta-D-galactosyl-R + CMP-N-acetyl-beta-neuraminate(2-) <-> alpha-N-Acetylneuraminyl-2,8-alpha-N-acetylneuraminyl-2,3-beta-D- galactosyl-R + CMP + H+  (cytosol)
   Genes: EFCG_RS09900

3. Acylneuraminyl hydrolase
   N-acetylneuraminate + GT1b <-> GQ1 + H2O  (cytosol)
   Genes: WP_002413406.1 or EFCG_RS12475 or EFCG_RS13960 or EFCG_RS12450

4. Acylneuraminyl hydrolase
   N-acetylneuraminate + D-galactosyl-N-acylsphingosine + H+ <-> N-Acetylneuraminyl-Galactosylceramide + H2O  (cytosol)
   Genes: EFCG_RS13960 or EFCG_RS12450 or EFCG_RS12475 or WP_002413406.1

5. Dolichyl-beta-D-mannosyl-phosphate dolichylphosphohydrolase
   Dolichyl phosphate D-mannose, human liver homolog + 10 H2O <-> dolichyl phosphate(2-) + 10 H+ + 10 D-Mannose  (cytosol)

6. D-Galactosyl-N-acetyl-D-galactosaminyl-(N-acetylneuraminyl)-D- galactosyl-D-glucosylceramide galactohydrolase
   ganglioside GM1 + H2O <-> N-Acetyl-D-galactosaminyl-1,4-beta-N-acetylneuraminyl-2,3-alpha-D- galactosyl-1,4-beta-D-glucosylceramide + D-Galactose  (cytosol)
   Genes: WP_002361971.1 or EFCG_RS15175